One subsystem of Prokaryote_Universal (emmamglass/reconstructor), a genome-scale metabolic model of an organism or community that the file does not name: 3 reactions.
The model file names no subsystems; reactions are grouped by the subsystem or pathway that their identifiers have in BiGG, VMH, KEGG or MetaCyc, so a group may be only a fragment of its pathway.

1. salicylyl-CoA synthase
   CoA + (salicyl)adenylate ⇌ AMP + H+ + 2-Hydroxybenzoyl-CoA  (cytosol)

2. salicylyl-CoA 5-hydroxylase, EC 1.14.13.209
   NADH + O2 + H+ + 2-Hydroxybenzoyl-CoA → H2O + NAD + 2,5-dihydroxybenzoyl-CoA  (cytosol)

3. gentisyl-CoA hydrolase
   H2O + 2,5-dihydroxybenzoyl-CoA → CoA + H+ + Gentisate  (cytosol)

Subsystem: salicylate degradation IV